One subsystem of AGORA 1.03 Bacteroides sp. 3_1_33FAA, a genome-scale metabolic model of Bacteroides sp. 3_1_33FAA: 14 reactions and 13 genes.

reaction | equation | compartment | EC | gene rule | PMID
S-adenosylhomocysteine nucleosidase reversible | S-Adenosyl-L-homocysteine + Water <=> Adenine + S-Ribosyl-L-homocysteine | cytosol | 3.2.2.9 | 457391.3.peg.2157 | -
S-ribosylhomocysteine cleavage enzyme | S-Ribosyl-L-homocysteine => 4,5-dihydroxy-2,3-pentanedione + L-homocysteine | cytosol | 4.4.1.21 | 457391.3.peg.2156 | -
O-Acetyl-L-homoserine acetate-lyase | O-Acetyl-L-homoserine + Reduced thioredoxin + thiosulfate(2-) <=> acetate + proton + L-homocysteine + Sulfite + Oxidized thioredoxin | cytosol | - | 457391.3.peg.2316 or 457391.3.peg.310 | -
cysteine synthase (Thiosulfate) | O-Acetyl-L-serine + Reduced thioredoxin + thiosulfate(2-) <=> acetate + L-cysteine + proton + Sulfite + Oxidized thioredoxin | cytosol | - | 457391.3.peg.2998 | -
Cystathionine Beta-Synthase | L-homocysteine + L-serine => L-cystathionine + Water | cytosol | 4.2.1.22 | - | -
Cystathionine G-Lyase | L-cystathionine + Water => 2-Oxobutanoate + L-cysteine + Ammonium | cytosol | 4.4.1.1 | - | -
Methionine Synthase | 5-Methyltetrahydrofolate + L-homocysteine => proton + L-methionine + 5,6,7,8-Tetrahydrofolate | cytosol | 2.1.1.13 | 457391.3.peg.542 or 457391.3.peg.856 | -
Methionine Adenosyltransferase | ATP + Water + L-methionine => S-Adenosyl-L-methionine + hydrogenphosphate + Diphosphate | cytosol | 2.5.1.6 | 457391.3.peg.1885 | -
O-acetylhomoserine (thiol)-lyase | O-Acetyl-L-homoserine + Hydrogen sulfide => acetate + proton + L-homocysteine | cytosol | 2.5.1.49 | 457391.3.peg.2316 or 457391.3.peg.310 | -
homoserine O-succinyltransferase | L-homoserine + Succinyl-CoA => Coenzyme A + O-Succinyl-L-homoserine | cytosol | 2.3.1.46 | 457391.3.peg.1067 | -
O-succinylhomoserine lyase (H2S), irreversible | Hydrogen sulfide + O-Succinyl-L-homoserine => proton + L-homocysteine + Succinate | cytosol | 2.5.1.-, 2.5.1.48 | 457391.3.peg.2316 or 457391.3.peg.310 | -
Serine acetyltransferase (EC 2.3.1.30) | Acetyl-CoA + L-serine => O-Acetyl-L-serine + Coenzyme A | cytosol | - | 457391.3.peg.1489 or 457391.3.peg.2003 or 457391.3.peg.4432 | -
cysteine synthase | O-Acetyl-L-serine + Hydrogen sulfide => acetate + L-cysteine + proton | cytosol | 2.5.1.47, 2.5.1.65 | 457391.3.peg.2998 | -
L-Serine Ammonia-Lyase Ec:4.3.1.17 | L-serine => Ammonium + pyruvate | cytosol | - | 457391.3.peg.664 | -

Genes: 457391.3.peg.2157, 457391.3.peg.2316, 457391.3.peg.310, 457391.3.peg.2998, 457391.3.peg.1067, 457391.3.peg.1885, 457391.3.peg.542, 457391.3.peg.856, 457391.3.peg.2156, 457391.3.peg.1489, 457391.3.peg.2003, 457391.3.peg.4432, 457391.3.peg.664

Subsystem: Methionine and cysteine metabolism